AGORA2 Pseudomonas aeruginosa 39016: Reactions with no subsystem
Organism: Pseudomonas aeruginosa 39016
4 reactions and 3 genes.

reaction | equation | compartment | EC | gene rule | PMID
EOR: (-)-Ephedrine:NAD+ 2-oxidoreductase | Ephedrine + NAD+ <=> 2 H+ + NADH + (R)-2-Methylimino-1-phenylpropan-1-ol | cytoplasm | - | PA39016_RS06935 | -
EPDDI: (5Z,8Z,11Z,14Z,17Z)-eicosapentaenoate delta8,11-delta7,9-isomerase | timnodonic acid C20:5, n-3 <=> (5Z,7E,9E,14Z,17Z)-Eicosapentaenoate | cytoplasm | - | WP_003093628.1 | -
ZTNXT: UDP-D-xylose:zeatin O-beta-D-xylosyltransferase | trans-Zeatin + UDP-alpha-D-xylose(2-) <=> H+ + O-beta-D-Xyloxylzeatin + UDP | cytoplasm | - | WP_003091193.1 | -
bio1 | 0.0079397 10-Formyltetrahydrofolate + 0.0079397 2-Demethylmenaquinone 8 + 0.0079397 5-Methyltetrahydrofolate + 0.0079397 acyl carrier protein + 0.0018061 Peptidoglycan polymer (n subunits) + 0.0079397 Adenosylcobalamin + 0.26756 L-alanine + 0.0079397 S-Adenosyl-L-methionine + 0.1934 L-arginine + 0.14833 L-asparagine + 0.14833 L-aspartate + 41.2914 ATP + 0.0079397 calcium(2+) + 0.0079397 Chloride + 0.0085871 cardiolipin (tetraoctadecanoyl, n-C18:0) + 0.0085871 cardiolipin (14-methyl-hexadecanoyl, anteiso-C17) + 0.0085871 cardiolipin (15-methyl-hexadecanoyl, iso-C17) + 0.0079397 CoA + 0.0079397 Co2+ + 0.025039 core oligosaccharide lipid A + 0.026124 CTP + 0.0079397 Cu2+ + 0.056954 L-cysteine + 0.0088667 dATP + 0.018002 dCTP + 0.018002 dGTP + DNA replication + 0.02504 dTDP-L-rhamnose + 0.0088667 dTTP + 0.0079397 FAD + 0.0079397 Fe2+ + 0.0079397 Fe3+ + 0.261 L-glutamine + 0.261 L-glutamate + 0.40933 Glycine + 0.0079397 Reduced glutathione + 0.042403 GTP + 41.257 H+ + 0.081948 L-histidine + 0.27043 L-isoleucine + 0.0079397 potassium + 0.02504 KDO(2)-lipid IV(A) with laurate + 0.34746 L-leucine + 0.3237 L-lysine + 0.1135 L-methionine + 0.0079397 magnesium + 0.0079397 Mn2+ + 0.0079397 Menaquinone 8 + 0.0079397 NAD+ + 0.0079397 NADP+ + 0.0085871 phosphatidylethanolamine (dioctadecanoyl, n-C18:0) + 0.0085871 Phosphatidylethanolamine (14-methyl-hexadecanoyl, anteiso-C17) + 0.0085871 Phosphatidylethanolamine (15-methyl-hexadecanoyl, iso-C17) + 0.0085871 Phosphatidylglycerol (dioctadecanoyl, n-C18:0) + 0.0085871 Phosphatidylglycerol (14-methyl-hexadecanoyl, anteiso-C17) + 0.0085871 Phosphatidylglycerol (15-methyl-hexadecanoyl, iso-C17) + 0.17619 L-phenylalanine + 0.0079397 Protoheme + 0.16103 L-proline + Protein biosynthesis + 0.0079397 Putrescine + 0.0079397 Pyridoxal 5-phosphate + 0.0079397 Ubiquinone-8 + 0.0079397 Riboflavin + RNA transcription + 0.21675 L-serine + 0.0079397 Siroheme + 0.0079397 sulfate + 0.0079397 Spermidine + 0.0079397 5,6,7,8-Tetrahydrofolate + 0.0079397 Thiamine diphosphate + 0.18684 L-threonine + 0.054496 L-tryptophan + 0.11104 L-tyrosine + 0.0018061 Undecaprenyl diphosphate + 0.028225 UTP + 0.30772 L-valine + 0.0079397 Zinc => 0.0072242 Peptidoglycan polymer (n-1 subunits) + 41.257 ADP + 0.0079397 apoprotein + Produced biomass + 0.0079397 Cobinamide + 0.0079397 5,6-Dimethylbenzimidazole + 45.354 H2O + 41.2491 phosphate + 0.18488 Diphosphate | cytoplasm | - | - | -